Biosynthesis of nucleotide sugars - Methylophaga thalassica
KEGG pathway mtha01250
Organism: Methylophaga thalassica (Prokaryotes > Bacteria > other Gammaproteobacteria > Methylophaga)
Projected from a reference pathway through KEGG orthologs, so not all of it need apply to this organism.
Class: Pathway map

## UDP-MurNAc biosynthesis, Fru-6P => UDP-MurNAc (module M00995, complete in this genome)
(1) D-Fructose 6-phosphate => D-Glucosamine 6-phosphate. L-Glutamine + D-Fructose 6-phosphate <=> L-Glutamate + D-Glucosamine 6-phosphate (R00768, EC 2.6.1.16). Catalysed by glutamine---fructose-6-phosphate transaminase (isomerizing): glmS (VSX76_05675).
(2) D-Glucosamine 6-phosphate => alpha-D-Glucosamine 1-phosphate. alpha-D-Glucosamine 1-phosphate <=> D-Glucosamine 6-phosphate (R02060, EC 5.4.2.10). Catalysed by phosphoglucosamine mutase: glmM (VSX76_13400).
(3) alpha-D-Glucosamine 1-phosphate => N-Acetyl-alpha-D-glucosamine 1-phosphate. Acetyl-CoA + alpha-D-Glucosamine 1-phosphate <=> CoA + N-Acetyl-alpha-D-glucosamine 1-phosphate (R05332, EC 2.3.1.157). Catalysed by bifunctional UDP-N-acetylglucosamine pyrophosphorylase / glucosamine-1-phosphate N-acetyltransferase: glmU (VSX76_02350).
(4) N-Acetyl-alpha-D-glucosamine 1-phosphate => UDP-N-acetyl-alpha-D-glucosamine. UTP + N-Acetyl-alpha-D-glucosamine 1-phosphate <=> Diphosphate + UDP-N-acetyl-alpha-D-glucosamine (R00416, EC 2.7.7.23). Catalysed by bifunctional UDP-N-acetylglucosamine pyrophosphorylase / glucosamine-1-phosphate N-acetyltransferase: glmU.
(5) UDP-N-acetyl-alpha-D-glucosamine => UDP-N-acetyl-3-(1-carboxyvinyl)-D-glucosamine. Phosphoenolpyruvate + UDP-N-acetyl-alpha-D-glucosamine <=> UDP-N-acetyl-3-(1-carboxyvinyl)-D-glucosamine + Orthophosphate (R00660, EC 2.5.1.7). Catalysed by UDP-N-acetylglucosamine 1-carboxyvinyltransferase: murA (VSX76_15250).
(6) UDP-N-acetyl-3-(1-carboxyvinyl)-D-glucosamine => UDP-N-acetylmuramate. UDP-N-acetylmuramate + NAD+ <=> UDP-N-acetyl-3-(1-carboxyvinyl)-D-glucosamine + NADH + H+ (R03191, EC 1.3.1.98). Catalysed by UDP-N-acetylmuramate dehydrogenase: murB (VSX76_05355). Alternatively: UDP-N-acetylmuramate + NADP+ <=> UDP-N-acetyl-3-(1-carboxyvinyl)-D-glucosamine + NADPH + H+ (R03192, EC 1.3.1.98). Catalysed by UDP-N-acetylmuramate dehydrogenase: murB.

## ADP-LDmanHep biosynthesis, sedoheptulose-7P => ADP-LDmanHep (module M00064, complete in this genome)
(1) Sedoheptulose 7-phosphate <=> D-glycero-beta-D-manno-Heptose 7-phosphate (R05645, EC 5.3.1.28). Catalysed by D-sedoheptulose 7-phosphate isomerase: VSX76_04150.
(2) D-glycero-beta-D-manno-Heptose 7-phosphate => D-glycero-beta-D-manno-Heptose 1,7-bisphosphate. ATP + D-glycero-beta-D-manno-Heptose 7-phosphate <=> ADP + D-glycero-beta-D-manno-Heptose 1,7-bisphosphate (R05646, EC 2.7.1.167). Catalysed by D-beta-D-heptose 7-phosphate kinase / D-beta-D-heptose 1-phosphate adenosyltransferase: hldE (VSX76_04135).
(3) D-glycero-beta-D-manno-Heptose 1,7-bisphosphate => D-glycero-beta-D-manno-Heptose 1-phosphate. D-glycero-beta-D-manno-Heptose 1,7-bisphosphate + H2O <=> D-glycero-beta-D-manno-Heptose 1-phosphate + Orthophosphate (R05647, EC 3.1.3.82). Catalysed by D-glycero-D-manno-heptose 1,7-bisphosphate phosphatase: gmhB (VSX76_03905).
(4) D-glycero-beta-D-manno-Heptose 1-phosphate => ADP-D-glycero-beta-D-manno-heptose. ATP + D-glycero-beta-D-manno-Heptose 1-phosphate <=> Diphosphate + ADP-D-glycero-beta-D-manno-heptose (R05644, EC 2.7.7.70). Catalysed by D-beta-D-heptose 7-phosphate kinase / D-beta-D-heptose 1-phosphate adenosyltransferase: hldE.
(5) ADP-D-glycero-beta-D-manno-heptose <=> ADP-L-glycero-beta-D-manno-heptose (R05176, EC 5.1.3.20). Catalysed by ADP-L-glycero-D-manno-heptose 6-epimerase: VSX76_04525.

## CMP-KDO biosynthesis, ribulose-5P => CMP-KDO (module M00063, complete in this genome)
(1) D-Ribulose 5-phosphate => D-Arabinose 5-phosphate. D-Arabinose 5-phosphate <=> D-Ribulose 5-phosphate (R01530, EC 5.3.1.13). Catalysed by arabinose-5-phosphate isomerase: VSX76_14810.
(2) D-Arabinose 5-phosphate => 3-Deoxy-D-manno-octulosonate 8-phosphate. 3-Deoxy-D-manno-octulosonate 8-phosphate + Orthophosphate <=> Phosphoenolpyruvate + D-Arabinose 5-phosphate + H2O (R03254, EC 2.5.1.55). Catalysed by 2-dehydro-3-deoxyphosphooctonate aldolase (KDO 8-P synthase): kdsA (VSX76_07770).
(3) 3-Deoxy-D-manno-octulosonate 8-phosphate => 3-Deoxy-D-manno-octulosonate. 3-Deoxy-D-manno-octulosonate 8-phosphate + H2O <=> 3-Deoxy-D-manno-octulosonate + Orthophosphate (R03350, EC 3.1.3.45). Catalysed by 3-deoxy-D-manno-octulosonate 8-phosphate phosphatase (KDO 8-P phosphatase): kdsC (VSX76_14815).
(4) 3-Deoxy-D-manno-octulosonate => CMP-3-deoxy-D-manno-octulosonate. CTP + 3-Deoxy-D-manno-octulosonate <=> Diphosphate + CMP-3-deoxy-D-manno-octulosonate (R03351, EC 2.7.7.38). Catalysed by 3-deoxy-manno-octulosonate cytidylyltransferase (CMP-KDO synthetase): kdsB (VSX76_13800).

## dTDP-L-Rha biosynthesis, Glc-1P => dTDP-L-Rha (module M00793, complete in this genome)
(1) D-Glucose 1-phosphate => dTDP-glucose. dTTP + D-Glucose 1-phosphate <=> Diphosphate + dTDP-glucose (R02328, EC 2.7.7.24). Catalysed by glucose-1-phosphate thymidylyltransferase: rfbA (VSX76_05655).
(2) dTDP-glucose => dTDP-4-oxo-6-deoxy-D-glucose. dTDP-glucose <=> dTDP-4-oxo-6-deoxy-D-glucose + H2O (R06513, EC 4.2.1.46). Catalysed by dTDP-glucose 4,6-dehydratase: rfbB (VSX76_05650).
(3) dTDP-4-oxo-6-deoxy-D-glucose <=> dTDP-4-dehydro-beta-L-rhamnose (R06514, EC 5.1.3.13). Catalysed by dTDP-4-dehydrorhamnose 3,5-epimerase: rfbC (VSX76_05660).
(4) dTDP-4-dehydro-beta-L-rhamnose => dTDP-L-rhamnose. dTDP-L-rhamnose + NADP+ <=> dTDP-4-dehydro-beta-L-rhamnose + NADPH + H+ (R02777, EC 1.1.1.133). Catalysed by dTDP-4-dehydrorhamnose reductase: rfbD (VSX76_05665).

## UDP-MurNAc biosynthesis, anhMurNAc => UDP-MurNAc (module M00996, complete in this genome)
(1) 1,6-Anhydro-N-acetyl-beta-muramate => N-Acetylmuramic acid 6-phosphate. ATP + 1,6-Anhydro-N-acetyl-beta-muramate + H2O <=> ADP + N-Acetylmuramic acid 6-phosphate (R12755, EC 2.7.1.170). Catalysed by anhydro-N-acetylmuramic acid kinase: VSX76_11975.
(2) N-Acetylmuramic acid 6-phosphate => N-Acetylmuramate. N-Acetylmuramic acid 6-phosphate + H2O <=> N-Acetylmuramate + Orthophosphate (R11785, EC 3.1.3.105). Catalysed by N-acetyl-D-muramate 6-phosphate phosphatase: VSX76_05060.
(3) N-Acetylmuramate => N-Acetylmuramic acid alpha-1-phosphate. N-Acetylmuramate + ATP <=> N-Acetylmuramic acid alpha-1-phosphate + ADP (R11024, EC 2.7.1.221). Catalysed by N-acetylmuramate 1-kinase: VSX76_09695.
(4) N-Acetylmuramic acid alpha-1-phosphate => UDP-N-acetylmuramate. N-Acetylmuramic acid alpha-1-phosphate + UTP <=> UDP-N-acetylmuramate + Diphosphate (R11025, EC 2.7.7.99). Catalysed by N-acetyl-alpha-D-muramate 1-phosphate uridylyltransferase: VSX76_09690.

## UDP-Glc biosynthesis, Glc => UDP-Glc (module M00549, complete in this genome)
(1) alpha-D-Glucose => alpha-D-Glucose 6-phosphate. ATP + alpha-D-Glucose <=> ADP + alpha-D-Glucose 6-phosphate (R01786, EC 2.7.1.2). Catalysed by glucokinase: glk (VSX76_13730).
(2) alpha-D-Glucose 6-phosphate => D-Glucose 1-phosphate. D-Glucose 1-phosphate <=> alpha-D-Glucose 6-phosphate (R00959, EC 5.4.2.2). Catalysed by phosphoglucomutase: pgm (VSX76_00095), VSX76_09710; phosphomannomutase / phosphoglucomutase: VSX76_04360.
(3) D-Glucose 1-phosphate => UDP-glucose. UTP + D-Glucose 1-phosphate <=> Diphosphate + UDP-glucose (R00289, EC 2.7.7.9). Catalysed by UTP--glucose-1-phosphate uridylyltransferase: galU (VSX76_06995).

## UDP-QuiNAc biosynthesis, UDP-GlcNAc => UDP-QuiNAc (module M01009, complete in this genome)
(1) UDP-N-acetyl-alpha-D-glucosamine => UDP-2-acetamido-4-dehydro-2,6-dideoxyglucose. UDP-N-acetyl-alpha-D-glucosamine <=> UDP-2-acetamido-4-dehydro-2,6-dideoxyglucose + H2O (R10266, EC 4.2.1.135). Catalysed by UDP-N-acetylglucosamine 4,6-dehydratase: VSX76_05670.
(2) UDP-2-acetamido-4-dehydro-2,6-dideoxyglucose => UDP-2-acetamido-2,6-dideoxy-alpha-D-glucose. UDP-2-acetamido-4-dehydro-2,6-dideoxyglucose + NADPH + H+ <=> UDP-2-acetamido-2,6-dideoxy-alpha-D-glucose + NADP+ (R12556, EC 1.1.1.426). Catalysed by UDP-N-acetyl-alpha-D-quinovosamine dehydrogenase: VSX76_05760. Alternatively: UDP-2-acetamido-4-dehydro-2,6-dideoxyglucose + NADH + H+ <=> UDP-2-acetamido-2,6-dideoxy-alpha-D-glucose + NAD+ (R12760, EC 1.1.1.426). Catalysed by UDP-N-acetyl-alpha-D-quinovosamine dehydrogenase: VSX76_05760.

## GDP-Man biosynthesis, Fru-6P => GDP-Man (module M01000, complete in this genome)
(1) D-Fructose 6-phosphate <=> D-Mannose 6-phosphate. D-Mannose 6-phosphate <=> D-Fructose 6-phosphate (R00772, EC 5.3.1.8). Catalysed by mannose-1-phosphate guanylyltransferase / mannose-6-phosphate isomerase: VSX76_13220.
(2) D-Mannose 6-phosphate <=> D-Mannose 1-phosphate (R01818, EC 5.4.2.8). Catalysed by phosphomannomutase: VSX76_13215; phosphomannomutase / phosphoglucomutase: VSX76_04360.
(3) D-Mannose 1-phosphate => GDP-mannose. GTP + D-Mannose 1-phosphate <=> Diphosphate + GDP-mannose (R00885, EC 2.7.7.13). Catalysed by mannose-1-phosphate guanylyltransferase / mannose-6-phosphate isomerase: VSX76_13220.

## GDP-L-Fuc biosynthesis, GDP-Man => GDP-L-Fuc (module M01016, complete in this genome)
(1) GDP-mannose => GDP-4-dehydro-6-deoxy-D-mannose. GDP-mannose <=> GDP-4-dehydro-6-deoxy-D-mannose + H2O (R00888, EC 4.2.1.47). Catalysed by GDPmannose 4,6-dehydratase: gmd (VSX76_05685).
(2) GDP-4-dehydro-6-deoxy-D-mannose => GDP-L-fucose. GDP-L-fucose + NADP+ <=> GDP-4-dehydro-6-deoxy-D-mannose + NADPH + H+ (R05692, EC 1.1.1.271). Catalysed by GDP-L-fucose synthase: VSX76_05690.

## CDP-Abe biosynthesis, Glc-1P => CDP-Abe (module M01030, partly present)
(1) D-Glucose 1-phosphate => CDP-glucose. CTP + D-Glucose 1-phosphate <=> Diphosphate + CDP-glucose (R00956, EC 2.7.7.33). Catalysed by glucose-1-phosphate cytidylyltransferase: rfbF (VSX76_04475).
(2) CDP-glucose => CDP-4-dehydro-6-deoxy-D-glucose. CDP-glucose <=> CDP-4-dehydro-6-deoxy-D-glucose + H2O (R02426, EC 4.2.1.45). Catalysed by CDP-glucose 4,6-dehydratase: rfbG (VSX76_04480).
(3) CDP-4-dehydro-6-deoxy-D-glucose => CDP-4-dehydro-3,6-dideoxy-D-glucose. CDP-4-dehydro-3,6-dideoxy-D-glucose + NAD+ + H2O <=> CDP-4-dehydro-6-deoxy-D-glucose + NADH + H+ (R03391, EC 1.17.1.1). Catalysed by CDP-4-dehydro-6-deoxyglucose reductase, E1: rfbH (VSX76_04485). Alternatively: CDP-4-dehydro-3,6-dideoxy-D-glucose + NADP+ + H2O <=> CDP-4-dehydro-6-deoxy-D-glucose + NADPH + H+ (R03392, EC 1.17.1.1). Catalysed by CDP-4-dehydro-6-deoxyglucose reductase, E1: rfbH.
(4) CDP-4-dehydro-3,6-dideoxy-D-glucose => CDP-abequose. Reaction R08711. No gene is listed for this step.

## GDP-DDmanHep biosynthesis, sedoheptulose-7P => GDP-DDmanHep (module M01028, partly present)
(1) Sedoheptulose 7-phosphate <=> D-glycero-alpha-D-manno-Heptose 7-phosphate (R09769, EC 5.3.1.28). Catalysed by D-sedoheptulose 7-phosphate isomerase: VSX76_04150.
(2) D-glycero-alpha-D-manno-Heptose 7-phosphate => D-glycero-alpha-D-manno-Heptose 1,7-bisphosphate. Reaction R09770. No gene is listed for this step.
(3) D-glycero-alpha-D-manno-Heptose 1,7-bisphosphate => D-glycero-alpha-D-manno-Heptose 1-phosphate. D-glycero-alpha-D-manno-Heptose 1,7-bisphosphate + H2O <=> D-glycero-alpha-D-manno-Heptose 1-phosphate + Orthophosphate (R09771, EC 3.1.3.83). Catalysed by D-glycero-D-manno-heptose 1,7-bisphosphate phosphatase: gmhB.
(4) D-glycero-alpha-D-manno-Heptose 1-phosphate => GDP-D-glycero-alpha-D-manno-heptose. Reaction R09772. No gene is listed for this step.

## Further reactions
- UDP-glucose => UDP-glucuronate. UDP-glucose + H2O + 2 NAD+ <=> UDP-glucuronate + 2 NADH + 2 H+ (R00286, EC 1.1.1.22). Catalysed by UDPglucose 6-dehydrogenase: VSX76_05680.
- UDP-glucose <=> UDP-alpha-D-galactose (R00291, EC 5.1.3.2). Catalysed by UDP-glucose 4-epimerase: galE (VSX76_04170).
- D-Glucose 1-phosphate => ADP-glucose. ATP + D-Glucose 1-phosphate <=> Diphosphate + ADP-glucose (R00948, EC 2.7.7.27). Catalysed by glucose-1-phosphate adenylyltransferase: glgC (VSX76_11995).
- alpha-D-Glucose 6-phosphate <=> D-Fructose 6-phosphate (R13199, EC 5.3.1.9). Catalysed by glucose-6-phosphate isomerase: pgi (VSX76_00100), pgi (VSX76_12005).
- N-Acetyl-D-glucosamine => N-Acetyl-alpha-D-glucosamine 1-phosphate. N-Acetyl-D-glucosamine + ATP <=> N-Acetyl-alpha-D-glucosamine 1-phosphate + ADP (R08968, EC 2.7.1.162, 2.7.1.-). Catalysed by N-acetylmuramate 1-kinase: VSX76_09695.
- D-Fructose => D-Fructose 6-phosphate. ATP + D-Fructose <=> ADP + D-Fructose 6-phosphate (R00760, EC 2.7.1.4). Catalysed by fructokinase: VSX76_08185.

## Modules complete in this genome
- CMP-KDO biosynthesis, ribulose-5P => CMP-KDO (M00063)
- ADP-LDmanHep biosynthesis, sedoheptulose-7P => ADP-LDmanHep (M00064)
- UDP-Glc biosynthesis, Glc => UDP-Glc (M00549)
- dTDP-L-Rha biosynthesis, Glc-1P => dTDP-L-Rha (M00793)
- UDP-GlcNAc biosynthesis, prokaryotes, Fru-6P => UDP-GlcNAc (M00909)
- UDP-MurNAc biosynthesis, Fru-6P => UDP-MurNAc (M00995)
- GDP-L-Fuc biosynthesis, GDP-Man => GDP-L-Fuc (M01016)
- UDP-QuiNAc biosynthesis, UDP-GlcNAc => UDP-QuiNAc (M01009)
- UDP-MurNAc biosynthesis, anhMurNAc => UDP-MurNAc (M00996)
- GDP-Man biosynthesis, Fru-6P => GDP-Man (M01000)
